Primary bile acid biosynthesis in Fructilactobacillus fructivorans
Subsystem of Lactobacillus homohiochii strain DSM 20571 (Tjmoutinho/Lactobacillus), a genome-scale metabolic model of Fructilactobacillus fructivorans. It holds 6 reactions and 2 genes.
The model file names no subsystems; reactions are grouped by the subsystem or pathway that their identifiers have in BiGG, VMH, KEGG or MetaCyc, so a group may be only a fragment of its pathway.

- H2O + Taurochenodeoxycholate ⇌ Taurine + Chenodiol in the cytosol. chenodeoxycholoyltaurine amidohydrolase (EC 3.5.1.24, 3.5.1.74), encoded by 33961_._3_._peg_._449.
- H2O + Taurocholate ⇌ Taurine + Cholate in the cytosol. Taurocholate amidohydrolase (EC 3.5.1.24), encoded by 33961_._3_._peg_._449.
- H2O + Glycocholate ⇌ Glycine + Cholate in the cytosol. Glycocholate amidohydrolase (EC 3.5.1.24), encoded by 33961_._3_._peg_._449.
- H2O + Glycochenodeoxycholate ⇌ Glycine + Chenodiol in the cytosol. Glycochenodeoxycholate amidohydrolase (EC 3.5.1.24), encoded by 33961_._3_._peg_._449.
- NAD + 3alpha,7alpha,12alpha,24-Tetrahydroxy-5beta-cholestanoyl-CoA ⇌ NADH + H+ + 3alpha,7alpha,12alpha-Trihydroxy-5beta-24-oxocholestanoyl-CoA in the cytosol. 3alpha,7alpha,12alpha,24-tetrahydroxy-5beta-cholestanoyl-CoA:NAD+ oxidoreductase (EC 1.1.1.35), encoded by 33961_._3_._peg_._1295.
- NAD + 3alpha,7alpha,24-Trihydroxy-5beta-cholestanoyl-CoA ⇌ NADH + H+ + 3alpha,7alpha-Dihydroxy-5beta-24-oxocholestanoyl-CoA in the cytosol. 3alpha,7alpha,24-trihydroxy-5beta-cholestanoyl-CoA:NAD+ oxidoreductase (EC 1.1.1.35), encoded by 33961_._3_._peg_._1295.